One subsystem of blankName (saracardoso/Metabolic_Models), a genome-scale metabolic model of Homo sapiens: 4034 reactions and 586 genes (part 19 of 22).

3396. Assumed Passive Diffusion into Extracellular Space
   propane-1,2-diol [cytosol] ⇌ propane-1,2-diol [extracellular]

3397. Assumed Passive Diffusion into Extracellular Space
   S-adenosylmethioninamine [cytosol] → S-adenosylmethioninamine [extracellular]
   Evidence: PMID 12031851 Closed in the default model.

3398. Assumed Passive Diffusion into Extracellular Space
   L-xylulose [cytosol] ⇌ L-xylulose [extracellular]

3399. Assumed Passive Diffusion into Extracellular Space
   D-xylulose [cytosol] ⇌ D-xylulose [extracellular]

3400. Assumed Passive Diffusion into Extracellular Space
   D-gluconic acid [cytosol] ⇌ D-gluconic acid [extracellular]

3401. Assumed Passive Diffusion into Extracellular Space
   malonic-dialdehyde [cytosol] ⇌ malonic-dialdehyde [extracellular]
   Evidence: PMID 7132582

3402. Assumed Passive Diffusion into Extracellular Space
   imidazole-4-acetate [extracellular] ⇌ imidazole-4-acetate [cytosol]

3403. Passive Diffusion into Extracellular Space
   sphinganine [extracellular] ⇌ sphinganine [cytosol]
   Evidence: PMID 16009329, 25133174

3404. MAR08737
   sphinganine [cytosol] ⇌ sphinganine [endoplasmic reticulum]
   MetaNetX MNXR104483

3405. Assumed Passive Diffusion into Extracellular Space
   2-arachidonoylglycerol [cytosol] ⇌ 2-arachidonoylglycerol [extracellular]
   Evidence: PMID 16808043, 25817877

3406. Transport (ATP-Dependent) into Extracellular Space
   12,13-hydroxyoctadec-9(z)-enoate [cytosol] + ATP [cytosol] + H2O [cytosol] → ADP [cytosol] + H+ [cytosol] + Pi [cytosol] + 12,13-hydroxyoctadec-9(z)-enoate [extracellular]
   Evidence: PMID 9831619, 5555776, 23104810

3407. Transport (ATP-Dependent) into Extracellular Space
   9,10-hydroxyoctadec-12(Z)-enoate [cytosol] + ATP [cytosol] + H2O [cytosol] → ADP [cytosol] + H+ [cytosol] + Pi [cytosol] + 9,10-hydroxyoctadec-12(Z)-enoate [extracellular]
   Evidence: PMID 9831619, 5555776, 23104810

3408. Transport to Extracellular Space
   fructose-1,6-bisphosphate [cytosol] ⇌ fructose-1,6-bisphosphate [extracellular]

3409. Transport of Cocaine
   cocaine [extracellular] ⇌ cocaine [cytosol]

3410. Transport of Cocaine, Endoplasmic Reticulum
   cocaine [cytosol] ⇌ cocaine [endoplasmic reticulum]

3411. Transport of 5-Amino-2-Oxopentanoic Acid, Peroxisome
   5-amino-2-oxopentanoic acid [peroxisome] ⇌ 5-amino-2-oxopentanoic acid [cytosol]

3412. Transport of 5-Amino-2-Oxopentanoic Acid, Extracellular
   5-amino-2-oxopentanoic acid [cytosol] ⇌ 5-amino-2-oxopentanoic acid [extracellular]

3413. Transport of Lanosterol, Endoplasmic Reticulum
   lanosterol [endoplasmic reticulum] → lanosterol [cytosol] Closed in the default model.

3414. Transport of Lanosterol
   lanosterol [cytosol] → lanosterol [extracellular]
   Evidence: PMID 10998465
   MetaNetX MNXR101014

3415. Dopamine 4-0-Sulfate Transport (Diffusion)
   Dopamine 4-O-Sulphate [cytosol] → Dopamine 4-O-Sulphate [extracellular]
   Evidence: PMID 23826355

3416. Dopamine 4-O-Glucuronide Transport, EC 3.6.3.44
   ATP [cytosol] + H2O [cytosol] + Dopamine-4-O-Glucuronide [cytosol] → ADP [cytosol] + H+ [cytosol] + Pi [cytosol] + Dopamine-4-O-Glucuronide [extracellular]
   Genes: ABCC1 Closed in the default model.

3417. Dopamine 3-O-Glucuronide Transport, EC 3.6.3.44
   ATP [cytosol] + H2O [cytosol] + Dopamine-3-O-Glucuronide [cytosol] → ADP [cytosol] + H+ [cytosol] + Pi [cytosol] + Dopamine-3-O-Glucuronide [extracellular]
   Genes: ABCC1
   Evidence: PMID 8640791 Closed in the default model.

3418. Transport of 5-S-Glutathionyl-L-Dopa, EC 3.6.3.44
   5-S-glutathionyl-L-dopa [cytosol] + ATP [cytosol] + H2O [cytosol] → ADP [cytosol] + H+ [cytosol] + Pi [cytosol] + 5-S-glutathionyl-L-dopa [extracellular]
   Genes: RALBP1 or ABCC1
   Evidence: PMID 9164836 Closed in the default model.

3419. Transport of 5-S-Cysteinyldopa
   5-S-cysteinyldopa [cytosol] → 5-S-cysteinyldopa [extracellular] Closed in the default model.

3420. Transport of 4-S-Glutathionyl-5, 6-Dihydroxyindoline
   ATP [cytosol] + H2O [cytosol] + 4-S-Glutathionyl-5,6-Dihydroxyindoline [cytosol] → ADP [cytosol] + H+ [cytosol] + Pi [cytosol] + 4-S-Glutathionyl-5,6-Dihydroxyindoline [extracellular] Closed in the default model.

3421. Transport of 5-S-Cysteinyldopamine
   5-S-Cysteinyldopamine [cytosol] → 5-S-Cysteinyldopamine [extracellular] Closed in the default model.

3422. Transport of 5-S-Glutathionyl-Dopamine, EC 3.6.3.44
   5-S-glutathionyl-dopamine [cytosol] + ATP [cytosol] + H2O [cytosol] → ADP [cytosol] + H+ [cytosol] + Pi [cytosol] + 5-S-glutathionyl-dopamine [extracellular]
   Genes: RALBP1 or ABCC1 Closed in the default model.

3423. Transport of 6, 7-Dihydroxy-1, 2, 3, 4-Tetrahydroisoquinoline
   6,7-dihydroxy-1,2,3,4-tetrahydroisoquinoline [cytosol] → 6,7-dihydroxy-1,2,3,4-tetrahydroisoquinoline [extracellular]
   Evidence: PMID 8420138 Closed in the default model.

3424. Transport of 6, 7-Dihydroxy-1, 2, 3, 4-Tetrahydroisoquinoline
   1,2-dehydrosalsolinol [cytosol] → 1,2-dehydrosalsolinol [extracellular]
   Evidence: PMID 8420138 Closed in the default model.

3425. Ganglioside Ga1 (Asialo Gm1) Endocytosis
   GA1 [extracellular] → GA1 [lysosome]

3426. Lactosylceramide Endocytosis
   Galactosyl Glucosyl Ceramide [extracellular] → Galactosyl Glucosyl Ceramide [Golgi apparatus] Closed in the default model.

3427. Lactosylceramide Endocytosis
   Galactosyl Glucosyl Ceramide [extracellular] → Galactosyl Glucosyl Ceramide [lysosome] Closed in the default model.

3428. Ganglioside Gd3 Endocytosis
   GD3 [extracellular] → GD3 [Golgi apparatus]

3429. Ganglioside Gd3 Endocytosis
   GD3 [extracellular] → GD3 [lysosome]

3430. Transport of Gd3, Lysosomal
   GD3 [lysosome] → GD3 [cytosol]

3431. Ganglioside Gm1 Endocytosis
   Ganglioside Gm1 [extracellular] → Ganglioside Gm1 [lysosome] Closed in the default model.

3432. Ganglioside Gm2 Endocytosis
   GM2 [extracellular] → GM2 [Golgi apparatus]

3433. Ganglioside Gm2 Endocytosis
   GM2 [extracellular] → GM2 [lysosome]

3434. Omega Hydroxy Testosterone Transport
   19-hydroxytestosterone [cytosol] → 19-hydroxytestosterone [endoplasmic reticulum] Closed in the default model.

3435. UDPgalactose Transport (Nuclear)
   UDP-galactose [cytosol] → UDP-galactose [nucleus] Closed in the default model.

3436. UDPgalactose Transport, Endoplasmatic Reticulum
   UDP-galactose [cytosol] → UDP-galactose [endoplasmic reticulum] Closed in the default model.

3437. Fatty Acid Intracellular Transport, Mitochondrial
   (9Z,12Z,15Z,18Z)-tetracosatetraenoyl-CoA [cytosol] ⇌ (9Z,12Z,15Z,18Z)-tetracosatetraenoyl-CoA [mitochondria]

3438. Fatty Acid Intracellular Transport, Mitochondrial
   (6Z,9Z,12Z,15Z,18Z)-tetracosapentaenoyl-CoA [cytosol] ⇌ (6Z,9Z,12Z,15Z,18Z)-tetracosapentaenoyl-CoA [mitochondria]

3439. Fatty Acid Intracellular Transport, Mitochondrial
   (9Z,12Z,15Z,18Z,21Z)-tetracosapentaenoyl-CoA [cytosol] ⇌ (9Z,12Z,15Z,18Z,21Z)-tetracosapentaenoyl-CoA [mitochondria]

3440. Transport of 3, 4-Dihydroxyphenylethanol via Passive Diffusion
   3,4-Dihydroxyphenylethanol [extracellular] ⇌ 3,4-Dihydroxyphenylethanol [cytosol]

3441. Galactocerebroside Intracellular Transport
   D-galactosyl-N-acylsphingosine [cytosol] → D-galactosyl-N-acylsphingosine [endoplasmic reticulum] Closed in the default model.

3442. Galactocerebroside Intracellular Transport
   D-galactosyl-N-acylsphingosine [cytosol] → D-galactosyl-N-acylsphingosine [nucleus] Closed in the default model.

3443. Ceramide Transport Protei
   ceramide pool [cytosol] → ceramide pool [nucleus] Closed in the default model.

3444. Transport of Gd1A
   GD1a [Golgi apparatus] → GD1a [cytosol] Closed in the default model.

3445. ADP/ATP Transporter, Golgi
   ADP [Golgi apparatus] + ATP [cytosol] → ADP [cytosol] + ATP [Golgi apparatus] Closed in the default model.

3446. Transport of Gd1B
   GD1b [cytosol] ⇌ GD1b [lysosome]

3447. Adenosine 3', 5'-Bisphosphate Lysosome Transport
   PAP [lysosome] → PAP [cytosol] Closed in the default model.

3448. Glucuronidated bile acid excretion (CA-24G)
   ATP [cytosol] + H2O [cytosol] + Cholic acid-24glucuronide, CA-24G [cytosol] → ADP [cytosol] + H+ [cytosol] + Pi [cytosol] + Cholic acid-24glucuronide, CA-24G [extracellular]
   Genes: ABCC2 or ABCC3 or ABCG2
   Evidence: PMID 10529008, 25210150 Closed in the default model.

3449. Glucuronidated Compound Transport (CA-24G)
   Cholic acid-24glucuronide, CA-24G [cytosol] → Cholic acid-24glucuronide, CA-24G [endoplasmic reticulum] Closed in the default model.

3450. Glucuronidated bile acid excretion (CDCA-24G)
   ATP [cytosol] + H2O [cytosol] + Chenodeoxycholic acid-24glucuronide, CDCA-24G [cytosol] → ADP [cytosol] + H+ [cytosol] + Pi [cytosol] + Chenodeoxycholic acid-24glucuronide, CDCA-24G [extracellular]
   Genes: ABCC2 or ABCB11 or ABCC3 or ABCG2
   Evidence: PMID 10529008, 25210150 Closed in the default model.

3451. Glucuronidated Compound Transport (CDCA-24G)
   Chenodeoxycholic acid-24glucuronide, CDCA-24G [cytosol] → Chenodeoxycholic acid-24glucuronide, CDCA-24G [endoplasmic reticulum] Closed in the default model.

3452. Glucuronidated bile acid excretion (CDCA-3G)
   ATP [cytosol] + H2O [cytosol] + Chenodeoxycholic acid-3glucuronide, CDCA-3G [cytosol] → ADP [cytosol] + H+ [cytosol] + Pi [cytosol] + Chenodeoxycholic acid-3glucuronide, CDCA-3G [extracellular]
   Genes: ABCC2 or ABCB11 or ABCC3 or ABCG2
   Evidence: PMID 10529008, 25210150 Closed in the default model.

3453. Glucuronidated Compound Transport (CDCA-3G)
   Chenodeoxycholic acid-3glucuronide, CDCA-3G [cytosol] → Chenodeoxycholic acid-3glucuronide, CDCA-3G [endoplasmic reticulum] Closed in the default model.

3454. Glucuronidated bile acid excretion (DCA-24g)
   ATP [cytosol] + H2O [cytosol] + Deoxycholic acid-24glucuronide, CDA-24G [cytosol] → ADP [cytosol] + H+ [cytosol] + Pi [cytosol] + Deoxycholic acid-24glucuronide, CDA-24G [extracellular]
   Genes: ABCC2 or ABCB11 or ABCC3 or ABCG2
   Evidence: PMID 10529008, 25210150 Closed in the default model.

3455. Glucuronidated Compound Transport (DCA-24g)
   Deoxycholic acid-24glucuronide, CDA-24G [cytosol] → Deoxycholic acid-24glucuronide, CDA-24G [endoplasmic reticulum] Closed in the default model.

3456. Glucuronidated bile acid excretion (DCA-3G)
   ATP [cytosol] + H2O [cytosol] + Deoxycholic acid-3glucuronide, CDA-3G [cytosol] → ADP [cytosol] + H+ [cytosol] + Pi [cytosol] + Deoxycholic acid-3glucuronide, CDA-3G [extracellular]
   Genes: ABCC2 or ABCB11 or ABCC3 or ABCG2
   Evidence: PMID 10529008, 25210150 Closed in the default model.

3457. Glucuronidated Compound Transport (DCA-3G)
   Deoxycholic acid-3glucuronide, CDA-3G [cytosol] → Deoxycholic acid-3glucuronide, CDA-3G [endoplasmic reticulum] Closed in the default model.

3458. Glucuronidated bile acid excretion (HCA-24G)
   ATP [cytosol] + H2O [cytosol] + Hyocholic acid-24glucuronide, HCA-24G [cytosol] → ADP [cytosol] + H+ [cytosol] + Pi [cytosol] + Hyocholic acid-24glucuronide, HCA-24G [extracellular]
   Genes: ABCC2 or ABCB11 or ABCC3 or ABCG2
   Evidence: PMID 10529008, 25210150 Closed in the default model.

3459. Glucuronidated Compound Transport (HCA-24G)
   Hyocholic acid-24glucuronide, HCA-24G [cytosol] → Hyocholic acid-24glucuronide, HCA-24G [endoplasmic reticulum] Closed in the default model.

3460. Glucuronidated bile acid excretion (HCA-6G)
   ATP [cytosol] + H2O [cytosol] + Hyocholic acid-6glucuronide, HCA-6G [cytosol] → ADP [cytosol] + H+ [cytosol] + Pi [cytosol] + Hyocholic acid-6glucuronide, HCA-6G [extracellular]
   Genes: ABCC2 or ABCB11 or ABCC3 or ABCG2
   Evidence: PMID 10529008, 25210150 Closed in the default model.

3461. Glucuronidated Compound Transport (HCA-6G)
   Hyocholic acid-6glucuronide, HCA-6G [cytosol] → Hyocholic acid-6glucuronide, HCA-6G [endoplasmic reticulum] Closed in the default model.

3462. Glucuronidated bile acid excretion (HDCA-24G)
   ATP [cytosol] + H2O [cytosol] + Hyodeoxycholic acid-24glucuronide, HDCA-24G [cytosol] → ADP [cytosol] + H+ [cytosol] + Pi [cytosol] + Hyodeoxycholic acid-24glucuronide, HDCA-24G [extracellular]
   Genes: ABCC2 or ABCB11 or ABCC3 or ABCG2
   Evidence: PMID 10529008, 25210150 Closed in the default model.

3463. Glucuronidated Compound Transport (HDCA-24G)
   Hyodeoxycholic acid-24glucuronide, HDCA-24G [cytosol] → Hyodeoxycholic acid-24glucuronide, HDCA-24G [endoplasmic reticulum] Closed in the default model.

3464. Glucuronidated bile acid excretion (HDCA-6G)
   ATP [cytosol] + H2O [cytosol] + Hyodeoxycholic acid-6glucuronide, HDCA-6G [cytosol] → ADP [cytosol] + H+ [cytosol] + Pi [cytosol] + Hyodeoxycholic acid-6glucuronide, HDCA-6G [extracellular]
   Genes: ABCC2 or ABCB11 or ABCC3 or ABCG2
   Evidence: PMID 10529008, 25210150 Closed in the default model.

3465. Glucuronidated Compound Transport (HDCA-6G)
   Hyodeoxycholic acid-6glucuronide, HDCA-6G [cytosol] → Hyodeoxycholic acid-6glucuronide, HDCA-6G [endoplasmic reticulum] Closed in the default model.

3466. Glucuronidated bile acid excretion (LCA-24G)
   ATP [cytosol] + H2O [cytosol] + Lithocholic acid-24glucuronide, CDCA-24G [cytosol] → ADP [cytosol] + H+ [cytosol] + Pi [cytosol] + Lithocholic acid-24glucuronide, CDCA-24G [extracellular]
   Genes: ABCC2 or ABCB11 or ABCC3 or ABCG2
   Evidence: PMID 10529008, 25210150 Closed in the default model.

3467. Glucuronidated Compound Transport (LCA-24G)
   Lithocholic acid-24glucuronide, CDCA-24G [cytosol] → Lithocholic acid-24glucuronide, CDCA-24G [endoplasmic reticulum] Closed in the default model.

3468. Glucuronidated bile acid excretion (LCA-3G)
   ATP [cytosol] + H2O [cytosol] + Lithocholic acid-3glucuronide, CDCA-3G [cytosol] → ADP [cytosol] + H+ [cytosol] + Pi [cytosol] + Lithocholic acid-3glucuronide, CDCA-3G [extracellular]
   Genes: ABCC2 or ABCB11 or ABCC3 or ABCG2
   Evidence: PMID 10529008, 25210150 Closed in the default model.

3469. Glucuronidated Compound Transport (LCA-3G)
   Lithocholic acid-3glucuronide, CDCA-3G [cytosol] → Lithocholic acid-3glucuronide, CDCA-3G [endoplasmic reticulum] Closed in the default model.

3470. Bile salt transport (hyodeoxycholic acid)
   hyodeoxycholate [cytosol] → hyodeoxycholate [endoplasmic reticulum]
   Evidence: PMID 15975683 Closed in the default model.

3471. 1A25HVITD2tm
   1-alpha,25-dihydroxyvitamin D2 [mitochondria] → 1-alpha,25-dihydroxyvitamin D2 [cytosol] Closed in the default model.

3472. 1A25HVITD2t
   1-alpha,25-dihydroxyvitamin D2 [cytosol] → 1-alpha,25-dihydroxyvitamin D2 [extracellular] Closed in the default model.

3473. Htmi
   H+ [inner mitochondria] → H+ [mitochondria]
   Genes: SLC25A14 or UCP1 or SLC25A27 or UCP3 or UCP2
   MetaNetX MNXR100765 Closed in the default model.

3474. MAR10023
   biomass [cytosol] → biomass [extracellular]

3475. acyl-CoA pool transport (Cytosol to Peroxisome)
   acyl-CoA pool [cytosol] ⇌ acyl-CoA pool [peroxisome]

3476. TAG-chylomicron pool transport (Cytosol to Extracellular)
   TAG-chylomicron pool [cytosol] → TAG-chylomicron pool [extracellular]

3477. TAG-chylomicron pool transport (Cytosol to Lysosome)
   TAG-chylomicron pool [cytosol] ⇌ TAG-chylomicron pool [lysosome]

3478. 1,2-diacylglycerol-LD-PC pool transport(Cytosol to Golgi apparatus)
   1,2-diacylglycerol-LD-PC pool [cytosol] ⇌ 1,2-diacylglycerol-LD-PC pool [Golgi apparatus]

3479. 1,2-diacylglycerol-LD-PC pool transport(Cytosol to Nucleus)
   1,2-diacylglycerol-LD-PC pool [cytosol] → 1,2-diacylglycerol-LD-PC pool [nucleus] Closed in the default model.

3480. 1,2-diacylglycerol-LD-PC pool transport(Cytosol to Extracellular)
   1,2-diacylglycerol-LD-PC pool [cytosol] → 1,2-diacylglycerol-LD-PC pool [extracellular] Closed in the default model.

3481. 1,2-diacylglycerol-LD-PI pool transport(Cytosol to Extracellular)
   1,2-diacylglycerol-LD-PI pool [cytosol] → 1,2-diacylglycerol-LD-PI pool [nucleus] Closed in the default model.

3482. CDP-diacylglycerol-CL pool transport(Cytosol to Mitochondria)
   CDP-diacylglycerol-CL pool [cytosol] ⇌ CDP-diacylglycerol-CL pool [mitochondria]

3483. fatty acid-chylomicron pool transport(Cytosol to Extracellular)
   fatty acid-chylomicron pool [cytosol] → fatty acid-chylomicron pool [extracellular] Closed in the default model.

3484. fatty acid-VLDL pool transport(Cytosol to Extracellular)
   fatty acid-VLDL pool [cytosol] → fatty acid-VLDL pool [extracellular] Closed in the default model.

3485. phosphatidate-LD-PI pool transport(Cytosol to Mitochondria)
   phosphatidate-LD-PI pool [cytosol] → phosphatidate-LD-PI pool [mitochondria] Closed in the default model.

3486. phosphatidate-LD-PI pool transport(Cytosol to Endoplasmic reticulum)
   phosphatidate-LD-PI pool [cytosol] → phosphatidate-LD-PI pool [endoplasmic reticulum] Closed in the default model.

3487. protein transport (Cytosol to Endoplasmic reticulum)
   [protein] [cytosol] ⇌ [protein] [endoplasmic reticulum]

3488. N-formyl-L-glutamate transport (Cytosol to Extracellular)
   N-formyl-L-glutamate [cytosol] → N-formyl-L-glutamate [extracellular] Closed in the default model.

3489. MAR10100
   ATP [cytosol] + H2O [cytosol] + taurodehydrocholic acid [cytosol] → ADP [cytosol] + H+ [cytosol] + Pi [cytosol] + taurodehydrocholic acid [extracellular]
   Genes: ABCB11 or ABCC3
   Evidence: PMID 17404808, 19498215 Closed in the default model.

3490. MAR10101
   ATP [cytosol] + H2O [cytosol] + taurohyocholic acid [cytosol] → ADP [cytosol] + H+ [cytosol] + Pi [cytosol] + taurohyocholic acid [extracellular]
   Genes: ABCB11 or ABCC3
   Evidence: PMID 17404808, 19498215 Closed in the default model.

3491. MAR10102
   ATP [cytosol] + H2O [cytosol] + glycohyocholic acid [cytosol] → ADP [cytosol] + H+ [cytosol] + Pi [cytosol] + glycohyocholic acid [extracellular]
   Genes: ABCB11 or ABCC3
   Evidence: PMID 17404808, 19498215 Closed in the default model.

3492. MAR10109
   ATP [cytosol] + H2O [cytosol] + glycodehydrocholic acid [cytosol] → ADP [cytosol] + H+ [cytosol] + Pi [cytosol] + glycodehydrocholic acid [extracellular]
   Genes: ABCB11 or ABCC3
   Evidence: PMID 17404808, 19498215 Closed in the default model.

3493. MAR10117
   ATP [cytosol] + H2O [cytosol] + tauro-omega-muricholic acid [cytosol] → ADP [cytosol] + H+ [cytosol] + Pi [cytosol] + tauro-omega-muricholic acid [extracellular]
   Genes: ABCB11 or ABCC3
   Evidence: PMID 17404808, 19498215 Closed in the default model.

3494. MAR10126
   ATP [cytosol] + H2O [cytosol] + glycohyodeoxycholic acid [cytosol] → ADP [cytosol] + H+ [cytosol] + Pi [cytosol] + glycohyodeoxycholic acid [extracellular]
   Genes: ABCB11 or ABCC3
   Evidence: PMID 17404808, 19498215 Closed in the default model.

3495. MAR00025
   activation-ppara [nucleus] → activation-ppara [cytosol]
   Genes: ME1 or TRIB3 or SULT2A1 or HMGCS1 or G0S2 or SLC27A1 or GLIPR1 or RGL1 or TNFRSF21 or TIAM2 or PLIN2 or NPAS2 or TXNRD1
   Evidence: PMID 12505311, 14999402, 19710929, 17604218, 16476485, 18288277, 16503871, 10529898, 11330046 Closed in the default model.

3496. MAR00030
   activation-ppara [cytosol] → activation-ppara [nucleus]
   Genes: PDK4 or ABCB4 or FAS or SREBF1 or SCD or PLTP or SULT2A1 or CBX1 or CPT1A or APOA5 or EHHADH or ACADM or APOA1 or SLC27A1 or HMGCS2 or FADS2 or CD36 or MTTP or PLIN2 or FADS1 or ACSL1 or UGT2B4 or CPT2 or APOA2 or ACOX1 or FABP1 or ABCA1 or PLIN1 or PEX11A or SLC27A4 or GPD1 or ANGPTL4 or FASN or LPL or CIDEA or PNPLA2 or DGAT1 or PDIA2 or CYP4A11 or ACACA
   Evidence: PMID 12505311, 14999402, 19710929, 17604218, 16476485, 18288277, 16503871, 10529898, 11330046 Closed in the default model.

3497. MAR01592
   7alpha,12alpha-dihydroxycholest-4-en-3-one [endoplasmic reticulum] + ATP [endoplasmic reticulum] + H2O [endoplasmic reticulum] → 7alpha,12alpha-dihydroxycholest-4-en-3-one [cytosol] + ADP [endoplasmic reticulum] + H+ [endoplasmic reticulum] + Pi [endoplasmic reticulum]
   Evidence: PMID 12543708
   MetaNetX MNXR105428 Closed in the default model.

3498. MAR01593
   7alpha,12alpha-dihydroxycholest-4-en-3-one [cytosol] → 7alpha,12alpha-dihydroxycholest-4-en-3-one [endoplasmic reticulum]
   Evidence: PMID 12543708
   MetaNetX MNXR105235 Closed in the default model.

3499. Transport of 7Alpha, 12Alpha-Dihydroxycholest-4-En-3-One, Active Transport
   7alpha,12alpha-dihydroxycholest-4-en-3-one [cytosol] + ATP [cytosol] + H2O [cytosol] → ADP [cytosol] + H+ [cytosol] + Pi [cytosol] + 7alpha,12alpha-dihydroxycholest-4-en-3-one [extracellular]
   Genes: ABCB11 or ABCC3 or ABCC11
   Evidence: PMID 19498215 Closed in the default model.

3500. MAR09581
   guanidine [cytosol] → guanidine [extracellular]
   Genes: SLC22A3 or SLC22A1 Closed in the default model.

3501. MAR09582
   guanidine [extracellular] + H+ [extracellular] → guanidine [cytosol] + H+ [cytosol]
   Genes: SLC47A1 or SLC47A2 Closed in the default model.

3502. MAR09583
   metformin [cytosol] → metformin [extracellular]
   Genes: SLC22A2 or SLC22A1 Closed in the default model.

3503. MAR09584
   H+ [extracellular] + metformin [extracellular] → H+ [cytosol] + metformin [cytosol]
   Genes: SLC47A1 or SLC47A2 Closed in the default model.

3504. MAR00018
   cholesterol [cytosol] ⇌ cholesterol [extracellular]
   Genes: NPC1L1
   Rhea 39750, 39747; MetaNetX MNXR96700

3505. MAR00019
   cholesterol-ester pool [extracellular] → cholesterol-ester pool [lysosome]
   Genes: SCARB1 Closed in the default model.

3506. MAR03597
   cholesterol-ester pool [lysosome] → cholesterol-ester pool [endoplasmic reticulum]

3507. MAR00020
   cholesterol-ester pool [cytosol] ⇌ cholesterol-ester pool [endoplasmic reticulum]

3508. MAR00444
   glycerol [cytosol] → glycerol [extracellular]
   Genes: AQP7 or AQP3 or AQP7B
   Evidence: PMID 9124577
   Rhea 29678, 29675; MetaNetX MNXR100343 Closed in the default model.

3509. Water And Glycerol Transport by Aqp
   glycerol [extracellular] + H2O [extracellular] ⇌ glycerol [cytosol] + H2O [cytosol]
   Genes: AQP9 or AQP10 or AQP7 or AQP3

3510. MAR00446
   glycerol [cytosol] → glycerol [mitochondria]
   Evidence: PMID 9124577
   Rhea 29678, 29675; MetaNetX MNXR100343 Closed in the default model.

3511. MAR00469
   ATP [cytosol] + H2O [cytosol] + PE-LD pool [cytosol] → ADP [cytosol] + H+ [cytosol] + PE-LD pool [extracellular] + Pi [cytosol]
   Evidence: PMID 12663868, 16622704, 17404808 Closed in the default model.

3512. Phosphatidylethanolamine Flippase, EC 3.6.3.1
   ATP [cytosol] + H2O [cytosol] + PE-LD pool [extracellular] → ADP [cytosol] + H+ [cytosol] + PE-LD pool [cytosol] + Pi [cytosol]
   Genes: ABCB4 or ATP8A1 or ATP10A
   Evidence: PMID 10198212, 10856717, 11353404
   MetaNetX MNXR102477 Closed in the default model.

3513. MAR08528
   PE-LD pool [cytosol] ⇌ PE-LD pool [mitochondria]
   MetaNetX MNXR102505

3514. MAR00464
   PE-LD pool [cytosol] → PE-LD pool [endoplasmic reticulum]
   MetaNetX MNXR102505 Closed in the default model.

3515. Phosphatidylethanolamine Flippase, EC 3.6.3.1
   ATP [cytosol] + H2O [cytosol] + PE-LD pool [cytosol] → ADP [cytosol] + H+ [cytosol] + PE-LD pool [mitochondria] + Pi [cytosol]
   Genes: ATP8A1 or ATP10A
   Evidence: PMID 10198212, 10856717, 11353404
   MetaNetX MNXR102479 Closed in the default model.

3516. Phosphatidylethanolamine Transport, EC 2.3.1.12
   PE-LD pool [extracellular] → PE-LD pool [cytosol]
   Evidence: PMID 11591435, 12814641, 15599942, 1679347, 7487879, 8188243
   MetaNetX MNXR102505 Closed in the default model.

3517. MAR01910
   ATP [endoplasmic reticulum] + cholesterol [endoplasmic reticulum] + H2O [endoplasmic reticulum] → ADP [endoplasmic reticulum] + cholesterol [cytosol] + H+ [endoplasmic reticulum] + Pi [endoplasmic reticulum]
   Evidence: PMID 15209530
   Rhea 39052, 39051; MetaNetX MNXR96713 Closed in the default model.

3518. MAR01911
   ATP [cytosol] + cholesterol [cytosol] + H2O [cytosol] → ADP [cytosol] + cholesterol [extracellular] + H+ [cytosol] + Pi [cytosol]
   Genes: (ABCG5 and ABCG8) or ABCA1 or ABCG1
   Evidence: PMID 12663868, 16622704, 17404808
   Rhea 39052, 39051; MetaNetX MNXR96713 Closed in the default model.

3519. MAR01919, EC 2.8.2.2
   cholesterol + PAPS → cholesterol-sulfate + H+ + PAP  (cytosol)
   Genes: SULT2B1 or SULT1A3
   KEGG R08977; MetaNetX MNXR112464

3520. MAR07949
   cholesterol-sulfate [cytosol] → cholesterol-sulfate [endoplasmic reticulum] Closed in the default model.

3521. Transport of Cholesterol Sulfate, Extracellular Space, within Lipoproteins
   cholesterol-sulfate [cytosol] → cholesterol-sulfate [extracellular]
   Evidence: PMID 10998465

3522. MAR01915
   cholesterol [cytosol] → cholesterol [mitochondria]
   Rhea 39750, 39747 Closed in the default model.

3523. MAR05046
   cholesterol [lysosome] ⇌ cholesterol [mitochondria]
   Genes: STARD3
   Rhea 39750, 39747; MetaNetX MNXR96700

3524. Cholesterol Intracellular Transport
   cholesterol [endoplasmic reticulum] ⇌ cholesterol [mitochondria]
   Evidence: PMID 12370263, 12770731
   Rhea 39750, 39747; MetaNetX MNXR96700

3525. MAR01917
   cholesterol [cytosol] → cholesterol [lysosome]
   Genes: HDLBP or NPC1
   Rhea 39750, 39747; MetaNetX MNXR96700 Closed in the default model.

3526. MAR05045
   cholesterol [lysosome] → cholesterol [endoplasmic reticulum]
   Rhea 39750, 39747 Closed in the default model.

3527. MAR01530
   cholesterol [cytosol] ⇌ cholesterol [endoplasmic reticulum]
   Rhea 39750, 39747

3528. ATP-Binding Cassette (ABC) Tcdb:3.A.1.204.5
   ATP [endoplasmic reticulum] + cholesterol [endoplasmic reticulum] + H2O [endoplasmic reticulum] → ADP [endoplasmic reticulum] + cholesterol [extracellular] + H+ [endoplasmic reticulum] + Pi [endoplasmic reticulum]
   Genes: ABCG5 and ABCG8
   Evidence: PMID 15209530
   Rhea 39052, 39051; MetaNetX MNXR96713 Closed in the default model.

3529. MAR01916
   cholesterol [cytosol] → cholesterol [Golgi apparatus]
   Genes: HDLBP or NPC1
   Rhea 39750, 39747 Closed in the default model.

3530. MAR08661
   ATP [cytosol] + cholesterol [Golgi apparatus] + H2O [cytosol] → ADP [cytosol] + cholesterol [cytosol] + H+ [cytosol] + Pi [cytosol]
   Genes: ABCA1
   Rhea 39052, 39051; MetaNetX MNXR96717 Closed in the default model.

3531. MAR04321
   fructose [cytosol] → fructose [extracellular]
   Genes: SLC2A9 or SLC2A11 or SLC2A8 or SLC2A5 or SLC2A2 or SLC2A7
   Evidence: PMID 12750891
   MetaNetX MNXR99663 Closed in the default model.

3532. MAR08872
   fructose [extracellular] + Na+ [extracellular] → fructose [cytosol] + Na+ [cytosol]
   Genes: SLC5A9
   MetaNetX MNXR99667 Closed in the default model.

3533. MAR04844, EC 2.3.1.85
   adenosine [cytosol] + inosine [extracellular] → adenosine [extracellular] + inosine [cytosol]
   Genes: FASN
   Evidence: PMID 1550832, 8438778
   MetaNetX MNXR105392 Closed in the default model.

3534. MAR04845
   adenosine [extracellular] + Na+ [extracellular] → adenosine [cytosol] + Na+ [cytosol]
   Genes: SLC28A2 or SLC28A1 or SLC28A3
   Evidence: PMID 12856181, 10772724
   MetaNetX MNXR95462 Closed in the default model.

3535. MAR05032
   adenosine [cytosol] → adenosine [extracellular]
   Genes: SLC29A1 or SLC29A4 or SLC29A2
   Evidence: PMID 12838422, 12006583, 14747464, 16595656, 17187757, 17279066, 7479738
   MetaNetX MNXR95460 Closed in the default model.

3536. MAR06355
   adenosine [extracellular] + 2 Na+ [extracellular] → adenosine [cytosol] + 2 Na+ [cytosol]
   Genes: SLC28A3
   Evidence: PMID 12856181
   MetaNetX MNXR95463 Closed in the default model.

3537. MAR05031
   adenosine [cytosol] ⇌ adenosine [mitochondria]
   Genes: SLC29A1
   Evidence: PMID 12838422, 12006583, 14747464, 16595656, 17187757, 17279066, 7479738
   MetaNetX MNXR95460

3538. MAR07714
   adenosine [cytosol] → adenosine [lysosome]
   Genes: SLC29A3
   MetaNetX MNXR95460 Closed in the default model.

3539. Adenosine Transport Cnt3
   adenosine [extracellular] + H+ [extracellular] → adenosine [cytosol] + H+ [cytosol]
   Genes: SLC29A4 or SLC28A3
   Rhea 29990, 29987; MetaNetX MNXR95461 Closed in the default model.

3540. MAR05042
   inosine [cytosol] → inosine [extracellular]
   Genes: SLC29A1 or SLC29A2
   Evidence: PMID 12838422, 12006583, 14747464, 16595656, 17187757, 17279066, 7479738
   MetaNetX MNXR100849 Closed in the default model.

3541. MAR06353
   inosine [extracellular] + Na+ [extracellular] → inosine [cytosol] + Na+ [cytosol]
   Genes: SLC28A2 or SLC28A3
   Evidence: PMID 12856181, 10772724
   MetaNetX MNXR100851 Closed in the default model.

3542. MAR06357
   inosine [extracellular] + 2 Na+ [extracellular] → inosine [cytosol] + 2 Na+ [cytosol]
   Genes: SLC28A3
   Evidence: PMID 12856181
   MetaNetX MNXR100852 Closed in the default model.

3543. Inosine Transport in via Proton Symport, Reversible
   H+ [extracellular] + inosine [extracellular] → H+ [cytosol] + inosine [cytosol]
   Genes: SLC28A3
   Rhea 29214, 29211; MetaNetX MNXR100850 Closed in the default model.

3544. MAR04861
   inositol [cytosol] ⇌ inositol [extracellular]
   Genes: SLC2A13
   Evidence: PMID 10785372, 1313850, 1992775, 3085711, 7822436, 8240303
   Rhea 60367, 60364; MetaNetX MNXR100841

3545. MAR08911
   inositol [extracellular] + Na+ [extracellular] → inositol [cytosol] + Na+ [cytosol]
   Genes: SLC5A3
   MetaNetX MNXR100840 Closed in the default model.

3546. MAR04860
   inositol [cytosol] → inositol [endoplasmic reticulum]
   Evidence: PMID 10785372, 1313850, 1992775, 3085711, 7822436, 8240303
   MetaNetX MNXR100848

3547. MAR08912
   inositol [extracellular] + 2 Na+ [extracellular] → inositol [cytosol] + 2 Na+ [cytosol]
   Genes: SLC5A11 or SLC5A3
   MetaNetX MNXR100847 Closed in the default model.

3548. MAR09611
   H+ [extracellular] + inositol [extracellular] → H+ [cytosol] + inositol [cytosol]
   Genes: SLC2A13

3549. MAR04958
   ribose [cytosol] ⇌ ribose [extracellular]
   Evidence: PMID 15234337
   MetaNetX MNXR104036

3550. Ribose Transport in via Proton Symporter
   H+ [extracellular] + ribose [extracellular] → H+ [cytosol] + ribose [cytosol]
   Evidence: PMID 15234337
   MetaNetX MNXR104037 Closed in the default model.

3551. MAR04983
   Na+ [extracellular] + thymidine [extracellular] → Na+ [cytosol] + thymidine [cytosol]
   Genes: SLC28A1
   Evidence: PMID 12856181, 10772724
   MetaNetX MNXR104819 Closed in the default model.

3552. MAR05034
   thymidine [cytosol] ⇌ thymidine [extracellular]
   Genes: SLC29A1 or SLC29A2
   Evidence: PMID 12838422, 12006583, 14747464, 16595656, 17187757, 17279066, 7479738
   MetaNetX MNXR104821

3553. MAR06356
   2 Na+ [extracellular] + thymidine [extracellular] → 2 Na+ [cytosol] + thymidine [cytosol]
   Genes: SLC28A3
   Evidence: PMID 12856181
   MetaNetX MNXR104820 Closed in the default model.

3554. MAR05033
   thymidine [cytosol] ⇌ thymidine [mitochondria]
   Genes: SLC29A1
   Evidence: PMID 12838422, 12006583, 14747464, 16595656, 17187757, 17279066, 7479738
   MetaNetX MNXR104821

3555. MAR07726
   thymidine [cytosol] → thymidine [lysosome]
   Genes: SLC29A3
   MetaNetX MNXR104821 Closed in the default model.

3556. Thymidine Transport in via Proton Symport Reversible
   H+ [extracellular] + thymidine [extracellular] → H+ [cytosol] + thymidine [cytosol]
   Genes: SLC28A3
   Rhea 29958, 29955; MetaNetX MNXR104818 Closed in the default model.

3557. MAR04989
   nicotinate [cytosol] → nicotinate [extracellular]
   Evidence: PMID 17928533
   MetaNetX MNXR101808 Closed in the default model.

3558. Transport of Nicotinate
   H+ [extracellular] + nicotinate [extracellular] → H+ [cytosol] + nicotinate [cytosol]
   Genes: SLC22A13
   Evidence: PMID 18411268, 15728713
   MetaNetX MNXR101858 Closed in the default model.

3559. Nicotinate Transport by Smct1
   Na+ [extracellular] + nicotinate [extracellular] ⇌ Na+ [cytosol] + nicotinate [cytosol]
   Genes: SLC5A8

3560. MAR04992
   creatine [cytosol] ⇌ creatine [extracellular]
   Genes: SLC6A8
   Evidence: PMID 11165387, 12110547, 12145274, 15918910, 3896131, 9386672
   MetaNetX MNXR96886

3561. MAR08429
   creatine [extracellular] + 2 Na+ [extracellular] → creatine [cytosol] + 2 Na+ [cytosol]
   Genes: SLC6A8
   MetaNetX MNXR96886 Closed in the default model.

3562. MAR08428
   creatine [cytosol] → creatine [mitochondria]
   MetaNetX MNXR96892 Closed in the default model.

3563. MAR05003
   cytidine [cytosol] ⇌ cytidine [extracellular]
   Genes: SLC29A1 or SLC29A2
   Evidence: PMID 12838422, 12006583, 14747464, 16595656, 17187757, 17279066, 7479738
   MetaNetX MNXR97043

3564. MAR05038
   cytidine [extracellular] + Na+ [extracellular] → cytidine [cytosol] + Na+ [cytosol]
   Genes: SLC28A1
   Evidence: PMID 12856181, 10772724
   MetaNetX MNXR97045 Closed in the default model.

3565. MAR07723
   cytidine [cytosol] ⇌ cytidine [mitochondria]
   Genes: SLC29A1
   MetaNetX MNXR97043

3566. MAR08447
   cytidine [cytosol] → cytidine [nucleus]
   MetaNetX MNXR97047 Closed in the default model.

3567. MAR07722
   cytidine [cytosol] → cytidine [lysosome]
   Genes: SLC29A3
   MetaNetX MNXR97043 Closed in the default model.

3568. MAR06361
   cytidine [extracellular] + 2 Na+ [extracellular] → cytidine [cytosol] + 2 Na+ [cytosol]
   Genes: SLC28A3
   Evidence: PMID 12856181
   MetaNetX MNXR97046 Closed in the default model.

3569. Cytidine Transport in via Proton Symport, Reversible
   cytidine [extracellular] + H+ [extracellular] → cytidine [cytosol] + H+ [cytosol]
   Genes: SLC28A3
   Rhea 29986, 29983; MetaNetX MNXR97044 Closed in the default model.

3570. MAR05008
   deoxyuridine [cytosol] ⇌ deoxyuridine [extracellular]
   Genes: SLC29A1 or SLC29A2
   Evidence: PMID 12838422, 12006583, 14747464, 16595656, 17187757, 17279066, 7479738
   MetaNetX MNXR97819

3571. MAR06352
   deoxyuridine [extracellular] + Na+ [extracellular] → deoxyuridine [cytosol] + Na+ [cytosol]
   Genes: SLC28A2 or SLC28A1 or SLC28A3
   Evidence: PMID 12856181, 10772724
   MetaNetX MNXR106295 Closed in the default model.

3572. MAR08868
   deoxyuridine [cytosol] → deoxyuridine [nucleus]
   MetaNetX MNXR97822 Closed in the default model.

3573. MAR06362
   deoxyuridine [extracellular] + 2 Na+ [extracellular] → deoxyuridine [cytosol] + 2 Na+ [cytosol]
   Genes: SLC28A3
   Evidence: PMID 12856181 Closed in the default model.

3574. MAR05013
   spermine [cytosol] → spermine [extracellular]
   Genes: SLC22A1
   Evidence: PMID 1526979 Closed in the default model.

3575. Spermine Transport via Proton Antiport
   H+ [cytosol] + spermine [extracellular] ⇌ H+ [extracellular] + spermine [cytosol]
   Evidence: PMID 21749716
   MetaNetX MNXR104501

3576. MAR05021
   ascorbate [extracellular] + Na+ [extracellular] → ascorbate [cytosol] + Na+ [cytosol]
   Genes: SLC23A2 or SLC23A1
   Evidence: PMID 14977409
   MetaNetX MNXR96049 Closed in the default model.

3577. MAR08618
   ascorbate [cytosol] ⇌ ascorbate [extracellular]
   MetaNetX MNXR96048

3578. MAR06275
   ascorbate [extracellular] + 2 Na+ [extracellular] → ascorbate [cytosol] + 2 Na+ [cytosol]
   Genes: SLC23A2 or SLC23A1
   Evidence: PMID 12845532
   MetaNetX MNXR96050 Closed in the default model.

3579. Transport of L-Ascorbate by Svct1 Or Svct2 Transporter
   ascorbate [extracellular] + ATP [cytosol] + H2O [cytosol] + 2 Na+ [extracellular] → ADP [cytosol] + ascorbate [cytosol] + H+ [cytosol] + 2 Na+ [cytosol] + Pi [cytosol]
   Genes: SLC23A2 or SLC23A1
   Evidence: PMID 18094143, 11396616, 17222174
   MetaNetX MNXR96046 Closed in the default model.

3580. MAR05035
   uridine [cytosol] → uridine [extracellular]
   Genes: SLC29A1 or SLC29A2
   Evidence: PMID 12838422, 12006583, 14747464, 16595656, 17187757, 17279066, 7479738
   MetaNetX MNXR105165 Closed in the default model.

3581. MAR06351
   Na+ [extracellular] + uridine [extracellular] → Na+ [cytosol] + uridine [cytosol]
   Genes: SLC28A2 or SLC28A1
   Evidence: PMID 12856181, 10772724
   MetaNetX MNXR105167 Closed in the default model.

3582. MAR07719
   uridine [cytosol] ⇌ uridine [mitochondria]
   Genes: SLC29A1
   MetaNetX MNXR105165

3583. MAR08862
   uridine [cytosol] → uridine [nucleus]
   MetaNetX MNXR105165 Closed in the default model.

3584. MAR07718
   uridine [cytosol] → uridine [lysosome]
   Genes: SLC29A3
   MetaNetX MNXR105165 Closed in the default model.

3585. Uridine Transport in via Proton Symport Reversible
   H+ [extracellular] + uridine [extracellular] ⇌ H+ [cytosol] + uridine [cytosol]
   Genes: SLC28A3
   Rhea 29954, 29951; MetaNetX MNXR105166

3586. MAR06358
   2 Na+ [extracellular] + uridine [extracellular] → 2 Na+ [cytosol] + uridine [cytosol]
   Genes: SLC28A3
   Evidence: PMID 12856181
   MetaNetX MNXR105168 Closed in the default model.

3587. MAR05039
   deoxyadenosine [extracellular] + Na+ [extracellular] → deoxyadenosine [cytosol] + Na+ [cytosol]
   Genes: SLC28A1
   Evidence: PMID 12856181, 10772724
   MetaNetX MNXR105433 Closed in the default model.

3588. MAR06367
   deoxyadenosine [cytosol] → deoxyadenosine [extracellular]
   Genes: SLC29A1 or SLC29A2
   Evidence: PMID 12838422, 12006583, 14747464, 16595656, 17187757, 17279066, 7479738
   MetaNetX MNXR97081 Closed in the default model.

3589. MAR06363
   deoxyadenosine [extracellular] + 2 Na+ [extracellular] → deoxyadenosine [cytosol] + 2 Na+ [cytosol]
   Genes: SLC28A3
   Evidence: PMID 12856181 Closed in the default model.

3590. MAR05040
   deoxycytidine [extracellular] + Na+ [extracellular] → deoxycytidine [cytosol] + Na+ [cytosol]
   Genes: SLC28A1
   Evidence: PMID 12856181, 10772724
   MetaNetX MNXR105434 Closed in the default model.

Subsystem: Transport reactions